# De Novo Triacylglycerol Biosynthesis TG(21:0/i-15:0/i-21:0) (SMP0109721, PW110764)

Organism: Bos taurus
Category: Metabolite Pathway / Metabolic
Propagated by homology from SMP0035776

## Summary
A triglyceride (TG, triacylglycerol, TAG, or triacylglyceride) is an ester derived from glycerol and three fatty acids. Triglycerides are the main constituents of body fat in humans and other animals, as well as vegetable fat. They are also present in the blood to enable the bidirectional transference of adipose fat and blood glucose from the liver, and are a major component of human skin oils (Wikipedia). De novo biosynthesis of triglycerides is also known as the phosphatidic acid pathway, and it is mainly associated with the liver and adipose tissue. All membrane-localized enzymes are coloured dark green in the image. First, dihydroxyacetone phosphate (or glycerone phosphate) from glycolysis is used by the cytosolic enzyme glycerol-3-phosphate dehydrogenase [NAD(+)] to synthesize sn-glycerol 3-phosphate. Second, the mitochondrial outer membrane enzyme glycerol-3-phosphate acyltransferase esterifies an acyl-group to the sn-1 position of sn-glycerol 3-phosphate to form 1-acyl-sn-glycerol 3-phosphate (lysophosphatidic acid or LPA). The next three steps are localized to the endoplasmic reticulum membrane. The enzyme 1-acyl-sn-glycerol-3-phosphate acyltransferase converts LPA into phosphatidic acid (1,2-diacyl-sn-glycerol 3-phosphate) by esterifying an acyl-group to the sn-2 position of the glycerol backbone. Next, magnesium-dependent phosphatidate phosphatase catalyzes the conversion of phosphatidic acid into diacylglycerol. Last, the enzyme diacylglycerol O-acyltransferase synthesizes triacylglycerol from diacylglycerol and a fatty acyl-CoA.

## Reactions
1. NADH + Dihydroxyacetone phosphate + Hydrogen Ion => NAD + Glycerol 3-phosphate; catalyst: Glycerol-3-phosphate dehydrogenase [NAD(+)], cytoplasmic (GPD1)
2. Heneicosanoyl-CoA + Glycerol 3-phosphate => Coenzyme A + LPA(21:0/0:0); catalyst: Dihydroxyacetone phosphate acyltransferase (GNPAT)
3. Transport: LPA(21:0/0:0) [Mitochondrial Outer Membrane] => LPA(21:0/0:0) [Endoplasmic Reticulum Membrane]
4. Isopentadecanoyl-CoA + LPA(21:0/0:0) => Coenzyme A + PA(21:0/i-15:0); catalyst: 1-acyl-sn-glycerol-3-phosphate acyltransferase alpha (AGPAT1)
5. Water + PA(21:0/i-15:0) => DG(21:0/i-15:0/0:0) + Phosphate; catalyst: Lipin 1 (LPIN1)
6. Isoheneicosanoyl-CoA + DG(21:0/i-15:0/0:0) => Coenzyme A + TG(21:0/i-15:0/i-21:0); catalyst: Diacylglycerol O-acyltransferase 1 (DGAT1)

## Linked pathways
Glycolysis via Dihydroxyacetone phosphate

## Proteins
Glycerol-3-phosphate dehydrogenase [NAD(+)], cytoplasmic (GPD1, Q5EA88); Dihydroxyacetone phosphate acyltransferase (GNPAT, A4IF87); Lipin 1 (LPIN1, E1BPE8); Diacylglycerol O-acyltransferase 1 (DGAT1, Q8MK44); 1-acyl-sn-glycerol-3-phosphate acyltransferase alpha (AGPAT1, Q95JH2)

## Metabolites
Coenzyme A; DG(21:0/i-15:0/0:0); Dihydroxyacetone phosphate; Glycerol 3-phosphate; Heneicosanoyl-CoA; Hydrogen Ion; Isoheneicosanoyl-CoA; Isopentadecanoyl-CoA; LPA(21:0/0:0); NAD; NADH; PA(21:0/i-15:0); Phosphate; TG(21:0/i-15:0/i-21:0); Water

## References
PMID 8944226, PMID 16305752, PMID 11860120, PMID 19393038, PMID 11827942, PMID 12077321